Fatty acid biosynthesis in an organism or community that the file does not name
Subsystem of cels_275_mmc8 (chan-csu/OptForce_Bdoh), a genome-scale metabolic model of an organism or community that the file does not name. It holds 17 reactions and 11 genes.
The model file names no subsystems; reactions are grouped by the subsystem or pathway that their identifiers have in BiGG, VMH, KEGG or MetaCyc, so a group may be only a fragment of its pathway.

1. (3R)-3-Hydroxyoctanoyl-[acyl-carrier-protein]:NADP+ oxidoreductase, EC 1.1.1.100, 2.3.1.85, 2.3.1.86
   (R)-3-Hydroxyoctanoyl-[acyl-carrier protein] + NADP <=> H+ + 3-oxooctanoyl-acp + NADPH  (cytosol)
   Genes: (CAETHG_RS08435) or (CAETHG_RS00375) or (CAETHG_RS00860) or (CAETHG_RS04365) or (CAETHG_RS06705) or (CAETHG_RS03500) or (CAETHG_RS04680) or (CAETHG_RS09990)

2. (3R)-3-Hydroxytetradecanoyl-[acyl-carrier-protein]:NADP+, EC 1.1.1.100, 2.3.1.85, 2.3.1.86
   HMA + NADP <=> H+ + 3-oxotetradecanoyl-acp + NADPH  (cytosol)
   Genes: (CAETHG_RS08435) or (CAETHG_RS00375) or (CAETHG_RS00860) or (CAETHG_RS04365) or (CAETHG_RS06705) or (CAETHG_RS03500) or (CAETHG_RS04680) or (CAETHG_RS09990)

3. (3R)-3-Hydroxyhexanoyl-[acyl-carrier-protein]:NADP+ oxidoreductase, EC 1.1.1.100, 2.3.1.85, 2.3.1.86
   NADP + D-3-Hydroxyhexanoyl-[acp] <=> H+ + 3-Oxohexanoyl-[acp] + NADPH  (cytosol)
   Genes: (CAETHG_RS08435) or (CAETHG_RS00375) or (CAETHG_RS00860) or (CAETHG_RS04365) or (CAETHG_RS06705) or (CAETHG_RS03500) or (CAETHG_RS04680) or (CAETHG_RS09990)

4. (3R)-3-Hydroxydodecanoyl-[acyl-carrier-protein]:NADP+ oxidoreductase, EC 1.1.1.100, 2.3.1.85, 2.3.1.86
   NADP + D-3-Hydroxydodecanoyl-[acp] <=> 3-oxododecanoyl-acp + H+ + NADPH  (cytosol)
   Genes: (CAETHG_RS08435) or (CAETHG_RS00375) or (CAETHG_RS00860) or (CAETHG_RS04365) or (CAETHG_RS06705) or (CAETHG_RS03500) or (CAETHG_RS04680) or (CAETHG_RS09990)

5. (3R)-3-Hydroxypalmitoyl-[acyl-carrier-protein]:NADP+ oxidoreductase, EC 1.1.1.100, 2.3.1.85, 2.3.1.86
   R-3-hydroxypalmitoyl-acyl-carrierprotein- + NADP <=> 3-oxohexadecanoyl-acp + H+ + NADPH  (cytosol)
   Genes: (CAETHG_RS08435) or (CAETHG_RS00375) or (CAETHG_RS00860) or (CAETHG_RS04365) or (CAETHG_RS06705) or (CAETHG_RS03500) or (CAETHG_RS04680) or (CAETHG_RS09990)

6. (3R)-3-Hydroxybutanoyl-[acyl-carrier protein]:NADP+ oxidoreductase, EC 1.1.1.100, 2.3.1.85, 2.3.1.86
   NADP + (R)-3-Hydroxybutanoyl-[acyl-carrier protein] <=> H+ + Acetoacetyl-ACP + NADPH  (cytosol)
   Genes: (CAETHG_RS08435) or (CAETHG_RS00375) or (CAETHG_RS00860) or (CAETHG_RS04365) or (CAETHG_RS06705) or (CAETHG_RS03500) or (CAETHG_RS04680) or (CAETHG_RS09990)

7. (3R)-3-Hydroxydecanoyl-[acyl-carrier-protein]:NADP+ oxidoreductase, EC 1.1.1.100, 2.3.1.85, 2.3.1.86
   (R)-3-Hydroxydecanoyl-[acyl-carrier protein] + NADP <=> H+ + 3-oxodecanoyl-acp + NADPH  (cytosol)
   Genes: (CAETHG_RS08435) or (CAETHG_RS00375) or (CAETHG_RS00860) or (CAETHG_RS04365) or (CAETHG_RS06705) or (CAETHG_RS03500) or (CAETHG_RS04680) or (CAETHG_RS09990)

8. Palmitate:CoA ligase (AMP-forming), EC 6.2.1.3
   H+ + ATP + Palmitate + CoA => Palmitoyl-CoA + AMP + PPi  (cytosol)
   Genes: CAETHG_RS08635

9. butyryl-[acyl-carrier protein]:malonyl-[acyl-carrier-protein], EC 2.3.1.179, 2.3.1.180, 2.3.1.41
   Butyryl-ACP + H+ + Malonyl-acyl-carrierprotein- => ACP + CO2 + 3-Oxohexanoyl-[acp]  (cytosol)
   Genes: (CAETHG_RS10005) and (CAETHG_RS09985)

10. acetyl-CoA:[acyl-carrier-protein] S-acetyltransferase, EC 2.3.1.179, 2.3.1.180, 2.3.1.38
   ACP + Acetyl-CoA <=> CoA + Acetyl-ACP  (cytosol)
   Genes: (CAETHG_RS10005) and (CAETHG_RS09985)

11. Acyl-[acyl-carrier-protein]:malonyl-[acyl-carrier-protein], EC 2.3.1.179, 2.3.1.180, 2.3.1.41
   H+ + Malonyl-acyl-carrierprotein- + Acetyl-ACP => ACP + CO2 + Acetoacetyl-ACP  (cytosol)
   Genes: (CAETHG_RS10005) and (CAETHG_RS09985)

12. malonyl-ACP:[acyl-carrier-protein] transferase, EC 2.3.1.39, 2.3.1.85, 2.3.1.86
   Malonyl-CoA + ACP => CoA + Malonyl-acyl-carrierprotein-  (cytosol)

13. hexanoyl-[acyl-carrier protein]:malonyl-[acyl-carrier-protein], EC 2.3.1.179, 2.3.1.180, 2.3.1.41
   H+ + Hexanoyl-ACP + Malonyl-acyl-carrierprotein- => ACP + CO2 + 3-oxooctanoyl-acp  (cytosol)
   Genes: (CAETHG_RS10005) and (CAETHG_RS09985)

14. dodecanoyl-[acyl-carrier-protein]:malonyl-[acyl-carrier-protein], EC 2.3.1.179, 2.3.1.180, 2.3.1.41
   H+ + Malonyl-acyl-carrierprotein- + Dodecanoyl-ACP => ACP + CO2 + 3-oxotetradecanoyl-acp  (cytosol)
   Genes: (CAETHG_RS10005) and (CAETHG_RS09985)

15. Decanoyl-[acyl-carrier protein]:malonyl-[acyl-carrier-protein], EC 2.3.1.179, 2.3.1.180, 2.3.1.41
   Decanoyl-ACP + H+ + Malonyl-acyl-carrierprotein- => 3-oxododecanoyl-acp + ACP + CO2  (cytosol)
   Genes: (CAETHG_RS10005) and (CAETHG_RS09985)

16. Tetradecanoyl-[acyl-carrier protein]:malonyl-[acyl-carrier-protein], EC 2.3.1.179, 2.3.1.180, 2.3.1.41
   H+ + Malonyl-acyl-carrierprotein- + Myristoyl-ACP => ACP + 3-oxohexadecanoyl-acp + CO2  (cytosol)
   Genes: (CAETHG_RS10005) and (CAETHG_RS09985)

17. Octanoyl-[acyl-carrier protein]:malonyl-[acyl-carrier-protein], EC 2.3.1.179, 2.3.1.180, 2.3.1.41
   H+ + Malonyl-acyl-carrierprotein- + Octanoyl-ACP => ACP + CO2 + 3-oxodecanoyl-acp  (cytosol)
   Genes: (CAETHG_RS10005) and (CAETHG_RS09985)

Genes: CAETHG_RS08435, CAETHG_RS00375, CAETHG_RS00860, CAETHG_RS04365, CAETHG_RS06705, CAETHG_RS03500, CAETHG_RS04680, CAETHG_RS09990, CAETHG_RS10005, CAETHG_RS09985, CAETHG_RS08635